BIFIDOSHUNT2 in an organism or community that the file does not name
Subsystem of SRR22360828_bin.6 (ParkinsonLab/Chicken_microbiome), a genome-scale metabolic model of an organism or community that the file does not name. It holds 6 reactions and 5 genes.

1. 2-phospho-D-glycerate hydro-lyase (phosphoenolpyruvate-forming), EC 4.2.1.11
   2-Phospho-D-glycerate <-> H2O + Phosphoenolpyruvate  (cytosol)
   Genes: k141_41260_561_1

2. (S)-Lactate:NAD+ oxidoreductase, EC 1.1.1.27
   NAD + L-Lactate <-> H+ + NADH + Pyruvate  (cytosol)
   Genes: k141_37784_328_1053

3. D-Glyceraldehyde-3-phosphate:NAD+ oxidoreductase(phosphorylating), EC 1.2.1.12
   Phosphate + NAD + Glyceraldehyde3-phosphate <-> H+ + NADH + 1,3-Bisphospho-D-glycerate  (cytosol)
   Genes: k141_4888_241_1227 or k141_8872_340_1344

4. sedoheptulose-7-phosphate:D-glyceraldehyde-3-phosphate glyceronetransferase, EC 2.2.1.2
   Glyceraldehyde3-phosphate + Sedoheptulose7-phosphate <-> D-fructose-6-phosphate + D-Erythrose4-phosphate  (cytosol)
   Genes: k141_574_2301_1666

5. 3-Mercaptolactate:NAD+ oxidoreductase, EC 1.1.1.27
   NAD + 3-Mercaptolactate <-> H+ + NADH + Mercaptopyruvate  (cytosol)
   Genes: k141_37784_328_1053

6. 3-Phospho-D-erythronate hydro-lyase, EC 4.2.1.11
   3-Phospho-D-erythronate <-> H2O + Phosphoenol-4-deoxy-3-tetrulosonate  (cytosol)
   Genes: k141_41260_561_1